A KEGG organism pathway
Organism: Crocosphaera watsonii (Prokaryotes > Bacteria > Cyanobacteriota > Crocosphaera) (part 2 of 3)
The steps and any description are KEGG's general ones. This genome's genes are matched to them by orthology.

Reaction sequence 15 (genes listed for only part of it):
(6) 2-Succinylbenzoyl-CoA <=> 1,4-Dihydroxy-2-naphthoyl-CoA. 2-Succinylbenzoyl-CoA <=> 1,4-Dihydroxy-2-naphthoyl-CoA + H2O (R07263, EC 4.1.3.36). Catalysed by naphthoate synthase: CwatDRAFT_4964.
(7) 1,4-Dihydroxy-2-naphthoyl-CoA <=> 1,4-Dihydroxy-2-naphthoate. 1,4-Dihydroxy-2-naphthoyl-CoA + H2O <=> 1,4-Dihydroxy-2-naphthoate + CoA (R07262, EC 3.1.2.28). Catalysed by 1,4-dihydroxy-2-naphthoyl-CoA hydrolase: CwatDRAFT_1216.
(8) 1,4-Dihydroxy-2-naphthoate => 2-Carboxy-1,4-naphthoquinone. Reaction R12254. No gene is listed for this step.
(9) 2-Carboxy-1,4-naphthoquinone + Phytyl diphosphate <=> 2-Phytyl-1,4-naphthoquinone. Phytyl diphosphate + 2-Carboxy-1,4-naphthoquinone <=> 2-Phytyl-1,4-naphthoquinone + Diphosphate + CO2 (R12255, EC 2.5.1.130). Catalysed by 2-carboxy-1,4-naphthoquinone phytyltransferase: CwatDRAFT_4882.
(10) 2-Phytyl-1,4-naphthoquinone <=> Demethylphylloquinol. 2-Phytyl-1,4-naphthoquinone + NADPH + H+ <=> Demethylphylloquinol + NADP+ (R11061, EC 1.6.5.12). Catalysed by demethylphylloquinone reductase: CwatDRAFT_6161.
(11) Demethylphylloquinol <=> Phylloquinol. Demethylphylloquinol + S-Adenosyl-L-methionine <=> Phylloquinol + S-Adenosyl-L-homocysteine (R04994, EC 2.1.1.329). Catalysed by demethylphylloquinol methyltransferase: CwatDRAFT_4679.

Reaction sequence 16 (genes listed for only part of it):
(1) GTP <=> 2,5-Diamino-6-(5-phospho-D-ribosylamino)pyrimidin-4(3H)-one. GTP + 4 H2O <=> Formate + 2,5-Diamino-6-(5-phospho-D-ribosylamino)pyrimidin-4(3H)-one + 2 Orthophosphate (R00425, EC 3.5.4.25). Catalysed by 3,4-dihydroxy 2-butanone 4-phosphate synthase / GTP cyclohydrolase II: CwatDRAFT_4172.
(2) 2,5-Diamino-6-(5-phospho-D-ribosylamino)pyrimidin-4(3H)-one <=> 5-Amino-6-(5'-phosphoribosylamino)uracil. 2,5-Diamino-6-(5-phospho-D-ribosylamino)pyrimidin-4(3H)-one + H2O <=> 5-Amino-6-(5'-phosphoribosylamino)uracil + Ammonia (R03459, EC 3.5.4.26). Catalysed by diaminohydroxyphosphoribosylaminopyrimidine deaminase / 5-amino-6-(5-phosphoribosylamino)uracil reductase: CwatDRAFT_1372.
(3) 5-Amino-6-(5'-phosphoribosylamino)uracil <=> 5-Amino-6-(5'-phospho-D-ribitylamino)uracil. 5-Amino-6-(5'-phospho-D-ribitylamino)uracil + NADP+ <=> 5-Amino-6-(5'-phosphoribosylamino)uracil + NADPH + H+ (R03458, EC 1.1.1.193). Catalysed by diaminohydroxyphosphoribosylaminopyrimidine deaminase / 5-amino-6-(5-phosphoribosylamino)uracil reductase: CwatDRAFT_1372.
(4) 5-Amino-6-(5'-phospho-D-ribitylamino)uracil <=> 5-Amino-6-(1-D-ribitylamino)uracil. Reaction R07280. No gene is listed for this step.
(5) New starting compound: D-Ribulose 5-phosphate <=> L-3,4-Dihydroxybutan-2-one 4-phosphate. D-Ribulose 5-phosphate <=> L-3,4-Dihydroxybutan-2-one 4-phosphate + Formate (R07281, EC 4.1.99.12). Catalysed by 3,4-dihydroxy 2-butanone 4-phosphate synthase / GTP cyclohydrolase II: CwatDRAFT_4172.
(6) 5-Amino-6-(1-D-ribitylamino)uracil + L-3,4-Dihydroxybutan-2-one 4-phosphate <=> 6,7-Dimethyl-8-(D-ribityl)lumazine. 5-Amino-6-(1-D-ribitylamino)uracil + L-3,4-Dihydroxybutan-2-one 4-phosphate <=> 6,7-Dimethyl-8-(D-ribityl)lumazine + 2 H2O + Orthophosphate (R04457, EC 2.5.1.78). Catalysed by 6,7-dimethyl-8-ribityllumazine synthase: CwatDRAFT_3807.
(7) 6,7-Dimethyl-8-(D-ribityl)lumazine <=> Riboflavin. 2 6,7-Dimethyl-8-(D-ribityl)lumazine <=> Riboflavin + 5-Amino-6-(1-D-ribitylamino)uracil (R00066, EC 2.5.1.9). Catalysed by riboflavin synthase: CwatDRAFT_2643.
(8) Riboflavin <=> FMN. ATP + Riboflavin <=> ADP + FMN (R00549, EC 2.7.1.26). Catalysed by riboflavin kinase / FMN adenylyltransferase: CwatDRAFT_6378.
(9) FMN <=> FAD. ATP + FMN <=> Diphosphate + FAD (R00161, EC 2.7.7.2). Catalysed by riboflavin kinase / FMN adenylyltransferase: CwatDRAFT_6378.

Reaction sequence 17 (genes listed for only part of it):
(1) D-Ribulose 1,5-bisphosphate <=> 2-Phosphoglycolate + 3-Phospho-D-glycerate. D-Ribulose 1,5-bisphosphate + Oxygen <=> 3-Phospho-D-glycerate + 2-Phosphoglycolate (R03140, EC 4.1.1.39). Catalysed by ribulose-bisphosphate carboxylase large chain: CwatDRAFT_2714; ribulose-bisphosphate carboxylase small chain: CwatDRAFT_2716.
(2) 2-Phosphoglycolate <=> Glycolate. 2-Phosphoglycolate + H2O <=> Glycolate + Orthophosphate (R01334, EC 3.1.3.18). Catalysed by phosphoglycolate phosphatase: CwatDRAFT_5851, CwatDRAFT_6448.
(3) Glycolate + Oxygen <=> Glyoxylate + Hydrogen peroxide (R00475, EC 1.1.3.15). Catalysed by glycolate dehydrogenase FAD-linked subunit: CwatDRAFT_1105; glycolate dehydrogenase FAD-binding subunit: CwatDRAFT_5440; glycolate dehydrogenase iron-sulfur subunit: CwatDRAFT_5441.
(4) Hydrogen peroxide <=> Oxygen. Reaction R00009. No gene is listed for this step.
(5) From the product of step 3: Glyoxylate + L-Glutamate <=> 2-Oxoglutarate + Glycine. Glycine + 2-Oxoglutarate <=> Glyoxylate + L-Glutamate (R00372, EC 2.6.1.44). Catalysed by alanine-glyoxylate transaminase / serine-glyoxylate transaminase / serine-pyruvate transaminase: CwatDRAFT_4984.
Alternative to step 5: Glyoxylate => Glycine. L-Alanine + Glyoxylate <=> Pyruvate + Glycine (R00369, EC 2.6.1.44). Catalysed by alanine-glyoxylate transaminase / serine-glyoxylate transaminase / serine-pyruvate transaminase: CwatDRAFT_4984.
(6) Glycine <=> L-Serine. 5,10-Methylenetetrahydrofolate + Glycine + H2O <=> Tetrahydrofolate + L-Serine (R00945, EC 2.1.2.1). Catalysed by glycine hydroxymethyltransferase: CwatDRAFT_5077.
(7) L-Serine + Glyoxylate <=> Hydroxypyruvate + Glycine (R00588, EC 2.6.1.45). Catalysed by alanine-glyoxylate transaminase / serine-glyoxylate transaminase / serine-pyruvate transaminase: CwatDRAFT_4984.
(8) Hydroxypyruvate <=> D-Glycerate. Reaction R01388 or R01392. No gene is listed for this step.
(9) D-Glycerate <=> 3-Phospho-D-glycerate. ATP + D-Glycerate <=> ADP + 3-Phospho-D-glycerate (R01514, EC 2.7.1.31). Catalysed by D-glycerate 3-kinase: CwatDRAFT_6484.
(10) From the product of step 7: Glycine <=> Ammonia. Glycine + Tetrahydrofolate + NAD+ <=> 5,10-Methylenetetrahydrofolate + Ammonia + CO2 + NADH + H+ (R01221, EC 1.4.1.27). Catalysed by glycine cleavage system P protein (glycine dehydrogenase): CwatDRAFT_2812; dihydrolipoyl dehydrogenase: CwatDRAFT_2494; glycine cleavage system T protein (aminomethyltransferase): CwatDRAFT_1664; glycine cleavage system H protein: CwatDRAFT_4606.

Reaction sequence 18 (genes listed for only part of it):
(1) Phosphoenolpyruvate + D-Erythrose 4-phosphate <=> 2-Dehydro-3-deoxy-D-arabino-heptonate 7-phosphate. Phosphoenolpyruvate + D-Erythrose 4-phosphate + H2O <=> 2-Dehydro-3-deoxy-D-arabino-heptonate 7-phosphate + Orthophosphate (R01826, EC 2.5.1.54). Catalysed by 3-deoxy-7-phosphoheptulonate synthase: CwatDRAFT_1454.
(2) 2-Dehydro-3-deoxy-D-arabino-heptonate 7-phosphate <=> 3-Dehydroquinate. 2-Dehydro-3-deoxy-D-arabino-heptonate 7-phosphate <=> 3-Dehydroquinate + Orthophosphate (R03083, EC 4.2.3.4). Catalysed by 3-dehydroquinate synthase: CwatDRAFT_2950.
(3) 3-Dehydroquinate <=> 3-Dehydroshikimate. 3-Dehydroquinate <=> 3-Dehydroshikimate + H2O (R03084, EC 4.2.1.10). Catalysed by 3-dehydroquinate dehydratase II: CwatDRAFT_5527.
(4) 3-Dehydroshikimate <=> Shikimate. Reaction R02413. No gene is listed for this step.
(5) Shikimate <=> Shikimate 3-phosphate. ATP + Shikimate <=> ADP + Shikimate 3-phosphate (R02412, EC 2.7.1.71). Catalysed by shikimate kinase: CwatDRAFT_4296.
(6) Shikimate 3-phosphate <=> 5-O-(1-Carboxyvinyl)-3-phosphoshikimate. Phosphoenolpyruvate + Shikimate 3-phosphate <=> Orthophosphate + 5-O-(1-Carboxyvinyl)-3-phosphoshikimate (R03460, EC 2.5.1.19). Catalysed by 3-phosphoshikimate 1-carboxyvinyltransferase: CwatDRAFT_0373.
(7) 5-O-(1-Carboxyvinyl)-3-phosphoshikimate <=> Chorismate. 5-O-(1-Carboxyvinyl)-3-phosphoshikimate <=> Chorismate + Orthophosphate (R01714, EC 4.2.3.5). Catalysed by chorismate synthase: CwatDRAFT_2085.

Reaction sequence 19 (genes listed for only part of it):
(1) Acetyl-CoA + Oxaloacetate <=> Citrate. Citrate + CoA <=> Acetyl-CoA + H2O + Oxaloacetate (R00351, EC 2.3.3.1). Catalysed by citrate synthase: CwatDRAFT_1600.
(2) Citrate <=> cis-Aconitate. Citrate <=> cis-Aconitate + H2O (R01325, EC 4.2.1.3). Catalysed by aconitate hydratase 2 / 2-methylisocitrate dehydratase: CwatDRAFT_6652.
(3) cis-Aconitate <=> Isocitrate. Isocitrate <=> cis-Aconitate + H2O (R01900, EC 4.2.1.3). Catalysed by aconitate hydratase 2 / 2-methylisocitrate dehydratase: CwatDRAFT_6652.
(4) Isocitrate <=> Glyoxylate. Reaction R00479. No gene is listed for this step.
(5) Acetyl-CoA + Glyoxylate => (S)-Malate. Reaction R00472 or R00473 then R10612. No gene is listed for this step.
(6) (S)-Malate <=> Oxaloacetate. (S)-Malate + NAD+ <=> Oxaloacetate + NADH + H+ (R00342, EC 1.1.1.37). Catalysed by malate dehydrogenase: CwatDRAFT_5886.

Reaction sequence 20 (genes listed for only part of it):
(1) L-Valine <=> 3-Methyl-2-oxobutanoic acid. Reaction R01214 (CwatDRAFT_5270), as in step 5 of reaction sequence 3.
(2) 3-Methyl-2-oxobutanoic acid <=> 2-Dehydropantoate. 5,10-Methylenetetrahydrofolate + 3-Methyl-2-oxobutanoic acid + H2O <=> Tetrahydrofolate + 2-Dehydropantoate (R01226, EC 2.1.2.11). Catalysed by 3-methyl-2-oxobutanoate hydroxymethyltransferase: CwatDRAFT_2924.
(3) 2-Dehydropantoate <=> (R)-Pantoate. Reaction R02472. No gene is listed for this step.
(4) New starting compound: L-Aspartate <=> beta-Alanine. L-Aspartate <=> beta-Alanine + CO2 (R00489, EC 4.1.1.15). Catalysed by glutamate decarboxylase: CwatDRAFT_0649.
(5) (R)-Pantoate + beta-Alanine <=> Pantothenate. ATP + (R)-Pantoate + beta-Alanine <=> AMP + Diphosphate + Pantothenate (R02473, EC 6.3.2.1). Catalysed by pantoate ligase / CMP/dCMP kinase: CwatDRAFT_6150.

Reaction sequence 21 (genes listed for only part of it):
(1) D-Glucose 1-phosphate <=> ADP-glucose. ATP + D-Glucose 1-phosphate <=> Diphosphate + ADP-glucose (R00948, EC 2.7.7.27). Catalysed by glucose-1-phosphate adenylyltransferase: CwatDRAFT_1219.
(2) ADP-glucose <=> Amylose. ADP-glucose + Amylose <=> ADP + Amylose (R02421, EC 2.4.1.21). Catalysed by starch synthase: CwatDRAFT_1297, CwatDRAFT_6377.
(3) Amylose <=> Starch (R02110, EC 2.4.1.18). Catalysed by 1,4-alpha-glucan branching enzyme: CwatDRAFT_0783, CwatDRAFT_2188, CwatDRAFT_4840; 1,4-alpha-glucan branching enzyme: CwatDRAFT_3569.
(4) Starch <=> Maltodextrin. Starch + n H2O <=> (n+1) Maltodextrin (R11261, EC 3.2.1.68). Catalysed by isoamylase: CwatDRAFT_5244.
(5) Maltodextrin <=> 1-alpha-D-[(1->4)-alpha-D-Glucosyl](n-1)-alpha-D-glucopyranoside. Reaction R01824. No gene is listed for this step.
(6) 1-alpha-D-[(1->4)-alpha-D-Glucosyl](n-1)-alpha-D-glucopyranoside <=> alpha,alpha-Trehalose. Reaction R11256. No gene is listed for this step.

Reaction sequence 22:
(1) Chorismate <=> Prephenate (R01715, EC 5.4.99.5). Catalysed by chorismate mutase: CwatDRAFT_1885.
(2) Prephenate <=> Phenylpyruvate. Prephenate <=> Phenylpyruvate + H2O + CO2 (R01373, EC 4.2.1.51). Catalysed by prephenate dehydratase: CwatDRAFT_2758.
(3) Phenylpyruvate <=> L-Phenylalanine. L-Phenylalanine + 2-Oxoglutarate <=> Phenylpyruvate + L-Glutamate (R00694, EC 2.6.1.1, 2.6.1.9). Catalysed by aspartate aminotransferase: CwatDRAFT_2196; histidinol-phosphate aminotransferase: CwatDRAFT_2134; aspartate aminotransferase: CwatDRAFT_5572.

Reaction sequence 23 (genes listed for only part of it):
(1) D-Glucose 1-phosphate <=> dTDP-glucose. Reaction R02328. No gene is listed for this step.
(2) dTDP-glucose <=> dTDP-4-oxo-6-deoxy-D-glucose. dTDP-glucose <=> dTDP-4-oxo-6-deoxy-D-glucose + H2O (R06513, EC 4.2.1.46). Catalysed by dTDP-glucose 4,6-dehydratase: CwatDRAFT_4273.
(3) dTDP-4-oxo-6-deoxy-D-glucose <=> dTDP-4-dehydro-beta-L-rhamnose (R06514, EC 5.1.3.13). Catalysed by dTDP-4-dehydrorhamnose 3,5-epimerase: CwatDRAFT_6117.
(4) dTDP-4-dehydro-beta-L-rhamnose <=> dTDP-L-rhamnose. dTDP-L-rhamnose + NADP+ <=> dTDP-4-dehydro-beta-L-rhamnose + NADPH + H+ (R02777, EC 1.1.1.133). Catalysed by dTDP-4-dehydrorhamnose reductase: CwatDRAFT_6163.

Further reactions:
trans,trans-Farnesyl diphosphate <=> Presqualene diphosphate. 2 trans,trans-Farnesyl diphosphate <=> Diphosphate + Presqualene diphosphate (R00702, EC 2.5.1.21). Catalysed by farnesyl-diphosphate farnesyltransferase: CwatDRAFT_2696.
Presqualene diphosphate <=> Squalene. Presqualene diphosphate + NADPH + H+ <=> Diphosphate + Squalene + NADP+ (R02872, EC 2.5.1.21). Catalysed by farnesyl-diphosphate farnesyltransferase: CwatDRAFT_2696.
(5S,6S)-6-Amino-5-hydroxycyclohexa-1,3-diene-1-carboxylate <=> (1R,6S)-6-Amino-5-oxocyclohex-2-ene-1-carboxylate (R09707, EC 5.3.3.17). Catalysed by trans-2,3-dihydro-3-hydroxyanthranilate isomerase: CwatDRAFT_1761.
Chorismate <=> 4-Hydroxybenzoate. 4-Hydroxybenzoate + Pyruvate <=> Chorismate (R01302, EC 4.1.3.40). Catalysed by chorismate lyase: CwatDRAFT_6194.
4-Hydroxybenzoate + all-trans-Polyprenyl diphosphate <=> 4-Hydroxy-3-polyprenylbenzoate. all-trans-Polyprenyl diphosphate + 4-Hydroxybenzoate <=> 4-Hydroxy-3-polyprenylbenzoate + Diphosphate (R05000, EC 2.5.1.39). Catalysed by 4-hydroxybenzoate polyprenyltransferase: CwatDRAFT_5393.
D-Fructose 6-phosphate <=> D-Mannose 6-phosphate. D-Mannose 6-phosphate <=> D-Fructose 6-phosphate (R00772, EC 5.3.1.8). Catalysed by mannose-6-phosphate isomerase: CwatDRAFT_1075, CwatDRAFT_6680.
D-Mannose 6-phosphate <=> D-Mannose 1-phosphate (R01818, EC 5.4.2.8). Catalysed by mannose-1-phosphate guanylyltransferase / phosphomannomutase: CwatDRAFT_5736.
D-Mannose 1-phosphate <=> GDP-mannose. GTP + D-Mannose 1-phosphate <=> Diphosphate + GDP-mannose (R00885, EC 2.7.7.13). Catalysed by mannose-1-phosphate guanylyltransferase: CwatDRAFT_1209; mannose-1-phosphate guanylyltransferase / phosphomannomutase: CwatDRAFT_5736.
Uroporphyrinogen III <=> Precorrin 2. 2 S-Adenosyl-L-methionine + Uroporphyrinogen III <=> 2 S-Adenosyl-L-homocysteine + Precorrin 2 (R03194, EC 2.1.1.107). Catalysed by uroporphyrin-III C-methyltransferase: CwatDRAFT_5933.
Anthraniloyl-CoA <=> 2-Methylquinolin-4-ol. Anthraniloyl-CoA + 2 Malonyl-CoA <=> 2-Methylquinolin-4-ol + 3 CO2 + 3 CoA (R12049, EC 2.3.1.-). Catalysed by acyl carrier protein: CwatDRAFT_6014.
Indoleglycerol phosphate <=> Indole. Indoleglycerol phosphate <=> Indole + D-Glyceraldehyde 3-phosphate (R02340, EC 4.2.1.20). Catalysed by tryptophan synthase alpha chain: CwatDRAFT_0507; tryptophan synthase beta chain: CwatDRAFT_2817.
L-Methionine <=> S-Adenosyl-L-methionine. Orthophosphate + Diphosphate + S-Adenosyl-L-methionine <=> ATP + L-Methionine + H2O (R00177, EC 2.5.1.6). Catalysed by S-adenosylmethionine synthetase: CwatDRAFT_5852.
L-4-Hydroxyphenylglycine + L-Arginine + L-Serine <=> Nocardicin G. 5 ATP + 3 L-4-Hydroxyphenylglycine + L-Arginine + L-Serine + H2O <=> 5 AMP + 5 Diphosphate + Nocardicin G + L-4-Hydroxyphenylglycyl-L-arginine (R10880). Catalysed by MbtH protein: CwatDRAFT_6365.
L-Arogenate <=> L-Tyrosine. L-Arogenate + NADP+ <=> L-Tyrosine + CO2 + NADPH + H+ (R00733, EC 1.3.1.78). Catalysed by arogenate dehydrogenase (NADP+): CwatDRAFT_4419.
L-Arogenate <=> L-Phenylalanine. L-Arogenate <=> L-Phenylalanine + H2O + CO2 (R00691, EC 4.2.1.51). Catalysed by prephenate dehydratase: CwatDRAFT_2758.
2-Methyl-6-solanyl-1,4-benzoquinol <=> Plastoquinol-9. S-Adenosyl-L-methionine + 2-Methyl-6-solanyl-1,4-benzoquinol <=> S-Adenosyl-L-homocysteine + Plastoquinol-9 (R10709, EC 2.1.1.295). Catalysed by MPBQ/MSBQ methyltransferase: CwatDRAFT_4775.
L-Histidine => Hercynine. L-Histidine + 3 S-Adenosyl-L-methionine + H+ <=> Hercynine + 3 S-Adenosyl-L-homocysteine (R01169, EC 2.1.1.44). Catalysed by L-histidine Nalpha-methyltransferase: CwatDRAFT_0669.
trans,trans-Farnesyl diphosphate <=> di-trans,poly-cis-Undecaprenyl diphosphate. trans,trans-Farnesyl diphosphate + 8 Isopentenyl diphosphate <=> di-trans,poly-cis-Undecaprenyl diphosphate + 8 Diphosphate (R06447, EC 2.5.1.31). Catalysed by undecaprenyl diphosphate synthase: CwatDRAFT_4269.
Acyl-carrier protein + Malonyl-CoA <=> Malonyl-[acyl-carrier protein]. Malonyl-CoA + Acyl-carrier protein <=> CoA + Malonyl-[acyl-carrier protein] (R01626, EC 2.3.1.39). Catalysed by [acyl-carrier-protein] S-malonyltransferase: CwatDRAFT_2036, CwatDRAFT_4624.
Acetyl-CoA <=> Malonyl-CoA. ATP + Acetyl-CoA + HCO3- <=> ADP + Orthophosphate + Malonyl-CoA (R00742, EC 6.4.1.2). Catalysed by acetyl-CoA carboxylase, biotin carboxylase subunit: CwatDRAFT_3194; acetyl-CoA carboxylase carboxyl transferase subunit alpha: CwatDRAFT_1404; acetyl-CoA carboxylase carboxyl transferase subunit beta: CwatDRAFT_6124; acetyl-CoA carboxylase biotin carboxyl carrier protein: CwatDRAFT_4729.
Acetaldehyde <=> Acetate. Acetaldehyde + NAD+ + H2O <=> Acetate + NADH + H+ (R00710, EC 1.2.1.3). Catalysed by aldehyde dehydrogenase (NAD+): CwatDRAFT_0842, CwatDRAFT_1032.
Acetate <=> Acetyl-CoA. ATP + Acetate + CoA <=> AMP + Diphosphate + Acetyl-CoA (R00235, EC 6.2.1.1). Catalysed by acetyl-CoA synthetase: CwatDRAFT_5663.
cis-beta-D-Glucosyl-2-hydroxycinnamate <=> cis-2-Hydroxycinnamate. cis-beta-D-Glucosyl-2-hydroxycinnamate + H2O <=> cis-2-Hydroxycinnamate + D-Glucose (R04998, EC 3.2.1.21). Catalysed by beta-glucosidase: CwatDRAFT_3788.
3-Hydroxyhexadeca-4,6,8,10,12,14-hexaenoyl-[acp] <=> 1,3,5,7,9,11,13-Pentadecaheptaene. 3-Hydroxyhexadeca-4,6,8,10,12,14-hexaenoyl-[acp] <=> 1,3,5,7,9,11,13-Pentadecaheptaene + CO2 + Acyl-carrier protein (R11436). Catalysed by enediyne core biosynthesis thioesterase: CwatDRAFT_5470.
Malonyl-CoA <=> Dodecanoyl-[acyl-carrier protein]. Malonyl-CoA + Acetyl-CoA <=> Dodecanoyl-[acyl-carrier protein] (R11671). Catalysed by 3-oxoacyl-[acyl-carrier protein] reductase: CwatDRAFT_2303; enoyl-[acyl-carrier protein] reductase I: CwatDRAFT_0837; [acyl-carrier-protein] S-malonyltransferase: CwatDRAFT_2036, CwatDRAFT_4624.
L-Aspartate <=> Oxaloacetate. L-Aspartate + 2-Oxoglutarate <=> Oxaloacetate + L-Glutamate (R00355, EC 2.6.1.1). Catalysed by aspartate aminotransferase: CwatDRAFT_2196; aspartate aminotransferase: CwatDRAFT_5572.
Pyruvate <=> Phosphoenolpyruvate. ATP + Pyruvate + H2O <=> AMP + Phosphoenolpyruvate + Orthophosphate (R00199, EC 2.7.9.2). Catalysed by pyruvate, water dikinase: CwatDRAFT_1078, CwatDRAFT_1669.
Pyruvate <=> Phosphoenolpyruvate. ATP + Pyruvate <=> ADP + Phosphoenolpyruvate (R00200, EC 2.7.1.40). Catalysed by pyruvate kinase: CwatDRAFT_5129, CwatDRAFT_6560.
Pyruvate <=> Acetyl-CoA. Pyruvate + CoA + NAD+ <=> Acetyl-CoA + CO2 + NADH + H+ (R00209, EC 1.2.1.104). Catalysed by pyruvate dehydrogenase E1 component subunit alpha: CwatDRAFT_1283; pyruvate dehydrogenase E1 component subunit beta: CwatDRAFT_4036; dihydrolipoyl dehydrogenase: CwatDRAFT_2494; pyruvate dehydrogenase E2 component (dihydrolipoyllysine-residue acetyltransferase): CwatDRAFT_3423.
Pyruvate <=> Acetyl-CoA. 2 Reduced ferredoxin + Acetyl-CoA + CO2 + 2 H+ <=> 2 Oxidized ferredoxin + Pyruvate + CoA (R01196, EC 1.2.7.1). Catalysed by pyruvate-ferredoxin/flavodoxin oxidoreductase: CwatDRAFT_1801.
L-Tyrosine <=> 3-(4-Hydroxyphenyl)pyruvate. L-Tyrosine + 2-Oxoglutarate <=> 3-(4-Hydroxyphenyl)pyruvate + L-Glutamate (R00734, EC 2.6.1.1, 2.6.1.9). Catalysed by aspartate aminotransferase: CwatDRAFT_2196; histidinol-phosphate aminotransferase: CwatDRAFT_2134; aspartate aminotransferase: CwatDRAFT_5572.
Geranylgeranyl diphosphate <=> Phytyl diphosphate. Geranylgeranyl diphosphate + 3 H+ + 3 NADPH <=> Phytyl diphosphate + 3 NADP+ (R02063, EC 1.3.1.83). Catalysed by geranylgeranyl diphosphate/geranylgeranyl-bacteriochlorophyllide a reductase: CwatDRAFT_1268.
Geranylgeranyl diphosphate <=> all-trans-Nonaprenyl diphosphate. Geranylgeranyl diphosphate + 5 Isopentenyl diphosphate <=> all-trans-Nonaprenyl diphosphate + 5 Diphosphate (R09251, EC 2.5.1.85). Catalysed by all-trans-nonaprenyl-diphosphate synthase: CwatDRAFT_5051.
Dimethylallyl diphosphate <=> tRNA containing 6-isopentenyladenosine. Dimethylallyl diphosphate + tRNA adenine <=> Diphosphate + tRNA containing 6-isopentenyladenosine (R01122, EC 2.5.1.75). Catalysed by tRNA dimethylallyltransferase: CwatDRAFT_5471.
Dimethylallyl diphosphate <=> 1-Hydroxy-2-methyl-2-butenyl 4-diphosphate. Dimethylallyl diphosphate + 2 Oxidized ferredoxin + H2O <=> 1-Hydroxy-2-methyl-2-butenyl 4-diphosphate + 2 Reduced ferredoxin + 2 H+ (R08210, EC 1.17.7.4). Catalysed by 4-hydroxy-3-methylbut-2-en-1-yl diphosphate reductase: CwatDRAFT_4968.
2-Oxoglutarate <=> Succinyl-CoA. 2-Oxoglutarate + CoA + NAD+ <=> Succinyl-CoA + CO2 + NADH + H+ (R08549, EC 1.2.1.105). Catalysed by dihydrolipoyl dehydrogenase: CwatDRAFT_2494.
L-Glutamate <=> L-Glutamyl 5-phosphate. ATP + L-Glutamate <=> ADP + L-Glutamyl 5-phosphate (R00239, EC 2.7.2.11). Catalysed by glutamate 5-kinase: CwatDRAFT_3087.
L-Glutamate <=> N-Acetyl-L-glutamate. Acetyl-CoA + L-Glutamate <=> CoA + N-Acetyl-L-glutamate (R00259, EC 2.3.1.1). Catalysed by amino-acid N-acetyltransferase: CwatDRAFT_0110; glutamate N-acetyltransferase / amino-acid N-acetyltransferase: CwatDRAFT_1272.
N-Acetyl-L-glutamate <=> N-Acetyl-L-glutamate 5-phosphate. ATP + N-Acetyl-L-glutamate <=> ADP + N-Acetyl-L-glutamate 5-phosphate (R02649, EC 2.7.2.8). Catalysed by acetylglutamate kinase: CwatDRAFT_6710.
Uroporphyrinogen I <=> Coproporphyrinogen I. Uroporphyrinogen I <=> Coproporphyrinogen I + 4 CO2 (R04972, EC 4.1.1.37). Catalysed by uroporphyrinogen decarboxylase: CwatDRAFT_4517.
Protoporphyrin <=> Magnesium protoporphyrin. ATP + Protoporphyrin + Magnesium cation + H2O <=> ADP + Orthophosphate + Magnesium protoporphyrin + 2 H+ (R03877, EC 6.6.1.1). Catalysed by magnesium chelatase subunit H: CwatDRAFT_1994, CwatDRAFT_4373; magnesium chelatase subunit D: CwatDRAFT_1440; magnesium chelatase subunit I: CwatDRAFT_6292.
Magnesium protoporphyrin <=> Magnesium protoporphyrin monomethyl ester. S-Adenosyl-L-methionine + Magnesium protoporphyrin <=> S-Adenosyl-L-homocysteine + Magnesium protoporphyrin monomethyl ester (R04237, EC 2.1.1.11). Catalysed by magnesium-protoporphyrin O-methyltransferase: CwatDRAFT_2923.
Magnesium protoporphyrin monomethyl ester <=> 13(1)-Hydroxy-magnesium-protoporphyrin IX 13-monomethyl ester. Magnesium protoporphyrin monomethyl ester + NADPH + H+ + Oxygen <=> 13(1)-Hydroxy-magnesium-protoporphyrin IX 13-monomethyl ester + NADP+ + H2O (R06265, EC 1.14.13.81). Catalysed by magnesium-protoporphyrin IX monomethyl ester (oxidative) cyclase: CwatDRAFT_3460, CwatDRAFT_6122.
13(1)-Hydroxy-magnesium-protoporphyrin IX 13-monomethyl ester <=> 13(1)-Oxo-magnesium-protoporphyrin IX 13-monomethyl ester. 13(1)-Hydroxy-magnesium-protoporphyrin IX 13-monomethyl ester + NADPH + H+ + Oxygen <=> 13(1)-Oxo-magnesium-protoporphyrin IX 13-monomethyl ester + NADP+ + 2 H2O (R06266, EC 1.14.13.81). Catalysed by magnesium-protoporphyrin IX monomethyl ester (oxidative) cyclase: CwatDRAFT_3460, CwatDRAFT_6122.
13(1)-Oxo-magnesium-protoporphyrin IX 13-monomethyl ester <=> Divinylprotochlorophyllide. 13(1)-Oxo-magnesium-protoporphyrin IX 13-monomethyl ester + NADPH + H+ + Oxygen <=> Divinylprotochlorophyllide + NADP+ + 2 H2O (R06267, EC 1.14.13.81). Catalysed by magnesium-protoporphyrin IX monomethyl ester (oxidative) cyclase: CwatDRAFT_3460, CwatDRAFT_6122.
Biliverdin <=> (3Z)-Phycocyanobilin. Biliverdin + 4 Reduced ferredoxin <=> (3Z)-Phycocyanobilin + 4 Oxidized ferredoxin (R05817, EC 1.3.7.5). Catalysed by phycocyanobilin:ferredoxin oxidoreductase: CwatDRAFT_2748.
Biliverdin <=> 15,16-Dihydrobiliverdin. Biliverdin + Reduced ferredoxin <=> 15,16-Dihydrobiliverdin + Oxidized ferredoxin (R05818, EC 1.3.7.2). Catalysed by 15,16-dihydrobiliverdin:ferredoxin oxidoreductase: CwatDRAFT_0676, CwatDRAFT_2853.
15,16-Dihydrobiliverdin <=> (3Z)-Phycoerythrobilin. 15,16-Dihydrobiliverdin + Reduced ferredoxin <=> (3Z)-Phycoerythrobilin + Oxidized ferredoxin (R05819, EC 1.3.7.3). Catalysed by phycoerythrobilin:ferredoxin oxidoreductase: CwatDRAFT_5247.
Heme <=> Heme O. Heme + H2O + trans,trans-Farnesyl diphosphate <=> Heme O + Diphosphate (R07411, EC 2.5.1.141). Catalysed by heme o synthase: CwatDRAFT_6661.
Heme O <=> Heme A. Heme O + H2O + 2 Acceptor <=> Heme A + 2 Reduced acceptor (R07412, EC 1.17.99.9). Catalysed by heme a synthase: CwatDRAFT_6660.
Heme <=> Biliverdin. Heme + 6 Reduced ferredoxin + 3 Oxygen + 6 H+ <=> Biliverdin + Fe2+ + CO + 6 Oxidized ferredoxin + 3 H2O (R11579, EC 1.14.15.20). Catalysed by heme oxygenase (biliverdin-producing, ferredoxin): CwatDRAFT_2459, CwatDRAFT_4859.
3-Phospho-D-glycerate <=> 3-Phospho-D-glyceroyl phosphate. ATP + 3-Phospho-D-glycerate <=> ADP + 3-Phospho-D-glyceroyl phosphate (R01512, EC 2.7.2.3). Catalysed by phosphoglycerate kinase: CwatDRAFT_5524.
3-Phospho-D-glycerate <=> 3-Phosphonooxypyruvate. 3-Phospho-D-glycerate + NAD+ <=> 3-Phosphonooxypyruvate + NADH + H+ (R01513, EC 1.1.1.95). Catalysed by D-3-phosphoglycerate dehydrogenase / 2-oxoglutarate reductase: CwatDRAFT_6395.
L-Homocysteine <=> L-Methionine. 5-Methyltetrahydrofolate + L-Homocysteine <=> Tetrahydrofolate + L-Methionine (R00946, EC 2.1.1.13). Catalysed by 5-methyltetrahydrofolate--homocysteine methyltransferase: CwatDRAFT_4245.
2-(2'-Methylthio)ethylmalic acid <=> 3-(2'-Methylthio)ethylmalic acid (R08620, EC 4.2.1.170). Catalysed by 3-isopropylmalate/(R)-2-methylmalate dehydratase large subunit: CwatDRAFT_1322.

The pathway described above: Biosynthesis of secondary metabolites - Crocosphaera watsonii
KEGG pathway cwa01110
